One subsystem of 376_genome (pavan-kumar-s/community_modelling), a genome-scale metabolic model of an organism or community that the file does not name: 28 reactions and 4 genes.

reaction | equation | compartment | EC | gene rule | PMID
2,5-dioxopentanoate:NADP+ 5-oxidoreductase | H2O + NADP + 2,5-Dioxopentanoate <=> 2 H+ + 2-Oxoglutarate + NADPH | cytosol | 1.2.1.3, 1.1.1.70 | - | -
Ethanol:NADP+ oxidoreductase | NADP + Ethanol <=> H+ + NADPH + Acetaldehyde | cytosol | 1.1.1.2 | NODE_11_29268_30434 or NODE_3_516230_515091 | -
Acetaldehyde:NAD+ oxidoreductase | H2O + NAD + Acetaldehyde => 2 H+ + NADH + Acetate | cytosol | 1.2.1.3, 1.1.1.70 | - | -
3-aminopropanal:NAD+ oxidoreductase | 2 H+ + NADH + beta-Alanine <=> H2O + NAD + 3-Aminopropanal | cytosol | 1.2.1.3, 1.1.1.70 | - | -
Glycerol:NADP+ oxidoreductase | NADP + Glycerol <=> H+ + NADPH + D-Glyceraldehyde | cytosol | 1.1.1.2 | NODE_11_29268_30434 or NODE_2_241252_242076 or NODE_3_516230_515091 or NODE_6_270211_269405 | -
D-Glyceraldehyde:NAD+ oxidoreductase | H2O + NAD + D-Glyceraldehyde => 2 H+ + NADH + Glycerate | cytosol | 1.2.1.3, 1.1.1.70 | - | -
4-Aminobutyraldehyde:NAD+ oxidoreductase | H2O + NADP + 4-Aminobutanal => 2 H+ + NADPH + GABA | cytosol | 1.2.1.3, 1.1.1.70 | - | -
4-aminobutanal:NAD+ 1-oxidoreductase | H2O + NAD + 4-Aminobutanal => 2 H+ + NADH + GABA | cytosol | 1.2.1.3, 1.1.1.70 | - | -
indole-3-ethanol:NADP+ oxidoreductase | NADP + Tryptophol <=> H+ + NADPH + Indoleacetaldehyde | cytosol | 1.1.1.2 | NODE_11_29268_30434 or NODE_3_516230_515091 | -
Indole-3-acetaldehyde:NAD+ oxidoreductase | H2O + NAD + Indoleacetaldehyde <=> 2 H+ + NADH + Indoleacetate | cytosol | 1.2.1.3, 1.1.1.70 | - | -
2-Propyn-1-al:NAD+ oxidoreductase | H2O + NAD + 2-Propyn-1-al <=> 2 H+ + NADH + Propynoate | cytosol | 1.2.1.3, 1.1.1.70 | - | -
D-Glucuronolactone:NAD+ oxidoreductase | 2 H2O + NAD + Glucurone => 3 H+ + NADH + D-Glucarate | cytosol | 1.2.1.3, 1.1.1.70 | - | -
4-Trimethylammoniobutanal:NAD+ 1-oxidoreductase | H2O + NAD + 4-Trimethylammoniobutanal <=> 2 H+ + NADH + gamma-butyrobetaine | cytosol | 1.2.1.3, 1.1.1.70 | - | -
3,4-Dihydroxyphenylacetaldehyde:NAD+ oxidoreductase | H2O + NAD + Protocatechuatealdehyde <=> 2 H+ + NADH + Homoprotocatechuate | cytosol | 1.2.1.3, 1.1.1.70 | - | -
(S)-Methylmalonate semialdehyde:NAD+ oxidoreductase | H2O + NAD + 3-Oxo-2-methylpropanoate <=> 2 H+ + NADH + Methylmalonate | cytosol | 1.2.1.3, 1.1.1.70 | - | -
Imidazole acetaldehyde:NAD+ oxidoreductase | H2O + NAD + Imidazole acetaldehyde <=> 2 H+ + NADH + 4-Imidazoleacetate | cytosol | 1.2.1.3, 1.1.1.70 | - | -
3alpha,7alpha-Dihydroxy-5beta-cholestan-26-al:NAD+ oxidoreductase | H2O + NAD + 3alpha,7alpha-Dihydroxy-5beta-cholestan-26-al <=> 2 H+ + NADH + 3alpha,7alpha-Dihydroxy-5beta-cholestanate | cytosol | 1.2.1.3, 1.1.1.70 | - | -
3,4-Dihydroxymandelaldehyde:NAD+ oxidoreductase | H2O + NAD + 3,4-Dihydroxymandelaldehyde <=> 2 H+ + NADH + Dihydroxymandelic acid | cytosol | 1.2.1.3, 1.1.1.70 | - | -
3-Methoxy-4-hydroxyphenylglycolaldehyde:NAD+ oxidoreductase | H2O + NAD + 3-Methoxy-4-hydroxyphenylglycolaldehyde <=> 2 H+ + NADH + Vanillylmandelic acid | cytosol | 1.2.1.3, 1.1.1.70 | - | -
5-Hydroxyindoleacetaldehyde:NAD+ oxidoreductase | H2O + NAD + 5-Hydroxyindoleacetaldehyde <=> 2 H+ + NADH + 5-Hydroxyindoleacetate | cytosol | 1.2.1.3, 1.1.1.70 | - | -
N4-Acetylaminobutanal:NAD+ oxidoreductase | H2O + NAD + N4-Acetylaminobutanal <=> 2 H+ + NADH + 4-Acetamidobutanoate | cytosol | 1.2.1.3, 1.1.1.70 | - | -
6-Hydroxyhexanoate:NADP+ oxidoreductase | NADP + 6-Hydroxyhexanoate <=> H+ + NADPH + 6-Oxohexanoate | cytosol | 1.1.1.2 | NODE_11_29268_30434 or NODE_3_516230_515091 | -
Chloroacetaldehyde:NAD+ oxidoreductase | H2O + NAD + 2-Chloroethanal <=> 2 H+ + NADH + Chloroacetic acid | cytosol | 1.2.1.3, 1.1.1.70 | - | -
Aldehyde:NAD+ oxidoreductase | H2O + NAD + Perillaldehyde <=> 2 H+ + NADH + Perillic acid | cytosol | 1.2.1.3, 1.1.1.70 | - | -
1-octanal dehydrogenase (NAD+) | H2O + NAD + octanal <=> 2 H+ + NADH + octanoate | cytosol | 1.2.1.3, 1.1.1.70 | - | -
fatty aldehyde dehydrogenase | H2O + NAD + 1-Octanal <=> 2 H+ + NADH + octanoate | cytosol | 1.2.1.3, 1.1.1.70 | - | -
3-Butyn-1-al:NAD+ oxidoreductase | H2O + NAD + 3-Butyn-1-al <=> 2 H+ + NADH + 3-Butynoate | cytosol | 1.2.1.3, 1.1.1.70 | - | -
ALDEHYDE DEHYDROGENASE | H2O + NAD + 2-Oxopropanal => Pyruvate + 2 H+ + NADH | cytosol | 1.2.1.3, 1.1.1.70 | - | -

Genes: NODE_11_29268_30434, NODE_3_516230_515091, NODE_2_241252_242076, NODE_6_270211_269405

Subsystem: L-tryptophan degradation X (mammalian, via tryptamine)